One subsystem of AGORA2 Escherichia coli O7 K1 str CE10, a genome-scale metabolic model of Escherichia coli O7 K1 str CE10, version 2.01: 5 reactions and 4 genes.

1. Propanoate:CoA ligase (AMP-forming) irreversible
   ATP + H+ + Propionate -> Propinol adenylate + Diphosphate  (cytosol)
   Genes: CE10_RS24650

2. Propinol Adenylate:Coa Ligase (AMP-Forming) Ec:6.2.1.17 Ec:6.2.1.1
   Propinol adenylate + CoA <-> AMP + H+ + Propanoyl-CoA  (cytosol)
   Genes: CE10_RS24650

3. ATP:(R)-Glycerate 3-Phosphotransferase Ec:2.7.1.31
   ATP + D-glycerate -> 3-Phospho-D-glycerate + ADP + H+  (cytosol)
   Genes: CE10_RS02530

4. Isocitrate:NADP+ Oxidoreductase (Decarboxylating) Ec:1.1.1.42
   Isocitrate + NADP+ <-> oxalatosuccinate(3-) + H+ + NADPH  (cytosol)
   Genes: CE10_RS06455 or CE10_RS27745

5. Oxalosuccinate:NADP+ Oxidoreductase (Decarboxylating) Ec:1.1.1.42
   oxalatosuccinate(3-) + H+ -> 2-Oxoglutarate + CO2  (cytosol)
   Genes: CE10_RS27745 or CE10_RS06455

Subsystem: Unassigned